pentose phosphate pathway (non-oxidative branch) II in an organism or community that the file does not name
Subsystem of filtered-Reactions.tbl (DriesClose/Validation-PaRMMoSaHN), a genome-scale metabolic model of an organism or community that the file does not name. It holds 8 reactions and 5 genes.

1. diphosphate:D-fructose-6-phosphate 1-phosphotransferase (rxn00551_c0), EC 2.7.1.90
   PPi + D-fructose-6-phosphate → H+ + Phosphate + D-fructose-1,6-bisphosphate  (cytosol)
   Genes: KMAKEL_03640 or KMAKEL_08460 or KMAKEL_18190

2. D-fructose-1,6-bisphosphate D-glyceraldehyde-3-phosphate-lyase (glycerone-phosphate-forming) (rxn00786_c0), EC 4.1.2.13, 4.1.2.7
   D-fructose-1,6-bisphosphate ⇌ Glycerone-phosphate + Glyceraldehyde3-phosphate  (cytosol)
   Genes: KMAKEL_03410

3. Sedoheptulose 1,7-bisphosphate D-glyceraldehyde-3-phosphate-lyase (rxn01334_c0), EC 4.1.2.13, 4.1.2.7
   Sedoheptulose 1,7-bisphosphate ⇌ Glycerone-phosphate + D-Erythrose4-phosphate  (cytosol)
   Genes: KMAKEL_03410

4. D-Fructose 1-phosphate D-glyceraldehyde-3-phosphate-lyase (rxn01870_c0), EC 4.1.2.13, 4.1.2.7
   D-fructose-1-phosphate ⇌ Glycerone-phosphate + D-Glyceraldehyde  (cytosol)
   Genes: KMAKEL_03410

5. beta-D-fructose-1,6-bisphosphate D-glyceraldehyde-3-phosphate-lyase (glycerone-phosphate-forming) (rxn15116_c0), EC 4.1.2.13, 4.1.2.7
   1,6-di-O-phosphonato-beta-D-fructofuranose ⇌ Glycerone-phosphate + Glyceraldehyde3-phosphate  (cytosol)
   Genes: KMAKEL_03410

6. D-Ribulose-5-phosphate 3-epimerase (rxn01116_c0), EC 5.1.3.1
   D-Ribulose5-phosphate ⇌ D-Xylulose5-phosphate  (cytosol)
   Genes: KMAKEL_12820

7. diphosphate:beta-D-fructose-6-phosphate 1-phosphotransferase (rxn15298_c0), EC 2.7.1.90
   PPi + 6-O-phosphonato-beta-D-fructofuranose → H+ + Phosphate + 1,6-di-O-phosphonato-beta-D-fructofuranose  (cytosol)
   Genes: KMAKEL_03640 or KMAKEL_08460 or KMAKEL_18190

8. Ribulose Phosphate 3 Epimerase (rxn33862_c0), EC 5.1.3.1
   L-ribulose-5-phosphate ⇌ L-Xylulose 5-phosphate  (cytosol)
   Genes: KMAKEL_12820